One subsystem of Path2Models BMID000000141098, a genome-scale metabolic model of Staphylococcus aureus (strain NCTC 8325): 2 reactions and 2 genes.
The model assigns no subsystems; reactions are grouped by the KEGG pathway of their KEGG reaction, so a group may be only a fragment of its pathway. Arrows are two-way because the pipeline did not curate directions.

1. acetaldehyde:NAD+ oxidoreductase (CoA-acetylating), EC 1.2.1.10
   H(+) + NADH(2-) + acetyl-CoA(4-) ⇌ CoA + acetaldehyde + NAD(+)  (intracellular)
   Genes: SAOUHSC_00113

2. 2-Hydroxy-5-methyl-cis,cis-muconate 2-Oxo-5-methyl-cis-muconate isomerase, EC 5.3.2.-
   2-Hydroxy-5-methyl-cis,cis-muconate ⇌ 5-methyl-2-oxo-3-hexene-1,6-dioate  (intracellular)
   Genes: SAOUHSC_01362

Subsystem: Xylene degradation